Glycine and Serine Metabolism in Yarrowia lipolytica CLIB122
Subsystem of iYLI647 (yanglu12/FBA_Analysis), a genome-scale metabolic model of Yarrowia lipolytica CLIB122. It holds 20 reactions and 16 genes.

1. alanine glyoxylate transaminase (AGT)
   L_Alanine + Glyoxylate ⇌ Pyruvate + Glycine  (cytoplasm)
   Genes: YALI0E16643g

2. glycine hydroxymethyltransferase reversible (GHMT2r), EC 2.1.2.1
   5 6 7 8 Tetrahydrofolate + L_Serine ⇌ H2O + Glycine + 5 10 Methylenetetrahydrofolate  (cytoplasm)
   Genes: YALI0D22484g and YALI0E16346g

3. Glycyl tRNA synthetase (GLYTRS), EC 6.1.1.14
   ATP + Glycine + tRNA Gly → AMP + Diphosphate + Glycyl tRNA Gly  (cytoplasm)
   Genes: YALI0E14597g

4. homoserine dehydrogenase NADP irreversible (HSDyi)
   H + Nicotinamide adenine dinucleotide phosphate reduced + L Aspartate 4 semialdehyde → NADP+ + L_Homoserine  (cytoplasm)
   Genes: YALI0D01089g

5. homoserine kinase (HSK), EC 2.7.1.39
   ATP + L_Homoserine → H + ADP + O Phospho L homoserine  (cytoplasm)
   Genes: YALI0F13453g

6. phosphoglycerate dehydrogenase (PGCD), EC 1.1.1.95
   NAD+ + 3 Phospho D glycerate → H + Nicotinamide adenine dinucleotide reduced + 3_Phosphohydroxypyruvate  (cytoplasm)
   Genes: YALI0F09966g

7. phosphoserine transaminase (PSERT), EC 2.6.1.52
   L_Glutamate + 3_Phosphohydroxypyruvate → 2_Oxoglutarate + O Phospho L serine  (cytoplasm)
   Genes: YALI0F06468g

8. phosphoserine phosphatase L serine (PSP_L), EC 3.1.3.3
   H2O + O Phospho L serine → Phosphate + L_Serine  (cytoplasm)
   Genes: YALI0B20438g

9. cystathionine beta synthase (CYSTS), EC 4.2.1.22
   L_Homocysteine + L_Serine → H2O + L_Cystathionine  (cytoplasm)
   Genes: YALI0D15268g

10. L serine deaminase (SERD_L), EC 4.3.1.15, 4.3.1.17, 4.3.1.19
   L_Serine → Pyruvate + Ammonium  (cytoplasm)
   Genes: YALI0E10307g

11. Seryl tRNA synthetase (SERTRS), EC 6.1.1.11
   ATP + L_Serine + tRNA Ser → AMP + Diphosphate + L Seryl tRNA Ser  (cytoplasm)
   Genes: (YALI0B05918g) or (YALI0F02629g)

12. glycine hydroxymethyltransferase reversible mitochondrial (GHMT2rm), EC 2.1.2.1
   5 6 7 8 Tetrahydrofolate + L_Serine ⇌ H2O + Glycine + 5 10 Methylenetetrahydrofolate  (mitochondrion)
   Genes: YALI0D22484g and YALI0E16346g

13. glycine cleavage complex lipoamide mitochondrial (GCC2am), EC 1.4.4.2
   H + Lipoamide + Glycine ⇌ CO2 + S_aminomethyldihydrolipoamide  (mitochondrion)
   Genes: YALI0A09856g

14. glycine cleavage system lipoamide irreversible mitochondrial (GCC2bim), EC 2.1.2.10
   S_aminomethyldihydrolipoamide + 5 6 7 8 Tetrahydrofolate → Dihydrolipoamide + 5 10 Methylenetetrahydrofolate + Ammonium  (mitochondrion)
   Genes: YALI0F02849g

15. glycine cleavage complex lipoamide mitochondrial (GCC2cm), EC 1.8.1, 1.8.1.4
   NAD+ + Dihydrolipoamide → H + Nicotinamide adenine dinucleotide reduced + Lipoamide  (mitochondrion)
   Genes: YALI0D20768g

16. glycine cleavage complex lipoylprotein mitochondrial (GCCam), EC 1.4.4.2
   H + Glycine + Lipoylprotein ⇌ CO2 + S_Aminomethyldihydrolipoylprotein  (mitochondrion)
   Genes: YALI0A09856g

17. glycine cleavage complex lipoylprotein irreversible mitochondrial (GCCbim), EC 2.1.2.10
   5 6 7 8 Tetrahydrofolate + S_Aminomethyldihydrolipoylprotein → 5 10 Methylenetetrahydrofolate + Ammonium + Dihydrolipolprotein  (mitochondrion)
   Genes: YALI0F02849g

18. glycine cleavage complex lipoylprotein mitochondrial (GCCcm), EC 1.8.1.4
   NAD+ + Dihydrolipolprotein ⇌ H + Nicotinamide adenine dinucleotide reduced + Lipoylprotein  (mitochondrion)
   Genes: YALI0D20768g

19. glycine cleavage system mitochondrial (GLYCLm), EC 1.4.4.2, 1.8.1.4, 2.1.2.10
   NAD+ + Glycine + 5 6 7 8 Tetrahydrofolate → Nicotinamide adenine dinucleotide reduced + CO2 + 5 10 Methylenetetrahydrofolate + Ammonium  (mitochondrion)
   Genes: YALI0F02849g

20. homoserine dehydrogenase NADH irreversible (HSDxi), EC 1.1.1.3
   H + L Aspartate 4 semialdehyde + Nicotinamide adenine dinucleotide reduced → NAD+ + L_Homoserine  (cytoplasm)
   Genes: YALI0D01089g